Pentose and glucuronate interconversions in Lactobacillus crispatus
Subsystem of Lactobacillus crispatus FB077-07 (Tjmoutinho/Lactobacillus), a genome-scale metabolic model of Lactobacillus crispatus. It holds 8 reactions and 10 genes.
The model file names no subsystems; reactions are grouped by the subsystem or pathway that their identifiers have in BiGG, VMH, KEGG or MetaCyc, so a group may be only a fragment of its pathway.

- L-ribulose-5-phosphate <-> D-Xylulose5-phosphate in the cytosol. L-ribulose-5-phosphate 4-epimerase (EC 5.1.3.4), encoded by 883092_._3_._peg_._271.
- Xylose <-> D-Lyxulose in the cytosol. D-xylose aldose-ketose-isomerase (EC 5.3.1.5), encoded by 883092_._3_._peg_._1063.
- UTP + Glucose-1-phosphate <-> PPi + UDP-glucose in the cytosol. UTP:alpha-D-glucose-1-phosphate uridylyltransferase (EC 2.7.7.9), encoded by 883092_._3_._peg_._1197.
- H2O + Digalacturonate <-> 2 D-Galacturonate in the cytosol. rxn05122 (EC 3.2.1.67), encoded by 883092_._3_._peg_._195.
- L-ribulose-5-phosphate <-> L-Xylulose 5-phosphate in the cytosol. L-ribulose-5-phosphate 3-epimerase (EC 5.-.-.-, 5.1.3.1, 5.1.3.22), encoded by 883092_._3_._peg_._1961.
- NADP + L-Lyxitol <-> NADPH + H+ + L-Arabinose in the cytosol. L-Arabitol:NADP+ 1-oxidoreductase (EC 1.1.1.21), encoded by 883092_._3_._peg_._1488 or 883092_._3_._peg_._2258.
- L-Arabinose <-> L-Ribulose in the cytosol. L-Arabinose aldose-ketose-isomerase (EC 5.3.1.4), encoded by 883092_._3_._peg_._1069.
- L-Xylulose 1-phosphate <-> Glycerone-phosphate + Glycolaldehyde in the cytosol. L-xylulose 1-phosphate glycolaldehyde-lyase (glycerone-phosphate-forming) (EC 4.1.2.19), encoded by 883092_._3_._peg_._1229 or 883092_._3_._peg_._273.